One subsystem of 2035835.0 (lanl/friendlyNets), a genome-scale metabolic model of Geodermatophilus chilensis: 3 reactions and 9 genes.
The model file names no subsystems; reactions are grouped by the subsystem or pathway that their identifiers have in BiGG, VMH, KEGG or MetaCyc, so a group may be only a fragment of its pathway.

reaction | equation | compartment | EC | gene rule | PMID
L-aspartate 1-carboxy-lyase (beta-alanine-forming) | L-Aspartate + H+ → beta-Alanine + CO2 | cytosol | 4.1.1.11, 4.1.1.15 | WP_100502243.1 | -
3-aminopropanal:NAD+ oxidoreductase | NADH + 2 H+ + beta-Alanine ⇌ 3-Aminopropanal + H2O + NAD | cytosol | 1.2.1.-, 1.2.1.19, 1.2.1.3 | WP_100498578.1 or WP_100501738.1 or WP_100498679.1 or WP_100501739.1 or WP_232807157.1 or WP_157936731.1 or WP_100498606.1 | -
(R)-Pantoate:beta-alanine ligase (AMP-forming) | Pantoate + ATP + beta-Alanine → PPi + AMP + 2 H+ + PAN | cytosol | 6.3.2.1 | WP_232807386.1 | -

Genes: WP_100502243.1, WP_100498578.1, WP_100501738.1, WP_100498679.1, WP_100501739.1, WP_232807157.1, WP_157936731.1, WP_100498606.1, WP_232807386.1

Subsystem: beta-Alanine metabolism